Sulfur relay system - Mycobacterium intracellulare subsp. chimaera
KEGG pathway mchi04122
Organism: Mycobacterium intracellulare subsp. chimaera (Prokaryotes > Bacteria > Actinomycetota > Mycobacterium)
The steps and any description are KEGG's general ones. This genome's genes are matched to them by orthology.
Class: Genetic Information Processing > Folding, sorting and degradation

[Interactions and regulation (reference wiring, genes placed by orthology)]
* AN480_29400 [iscS] activates AN480_21625 [TST]/AN480_10995 [TST]/AN480_03300 [TST].
* AN480_05505 [moaD] binds AN480_21120 [moeZR].
* AN480_05505 [moaD] activates AN480_05495 [MOCS2B].
* AN480_29400 [iscS] activates AN480_21120 [moeZR].

[Genes]
* AN480_29400: aminotransferase class V [K04487; EC 2.8.1.7]
* AN480_21625: sulfurtransferase [K01011; EC 2.8.1.1, 2.8.1.2]
* AN480_10995: sulfurtransferase [K01011; EC 2.8.1.1, 2.8.1.2]
* AN480_03300: sulfurtransferase [K01011; EC 2.8.1.1, 2.8.1.2]
* AN480_19515: tRNA 2-thiouridine(34) synthase MnmA [K00566; EC 2.8.1.13]
* AN480_05495: molybdenum cofactor biosynthesis protein MoaE [K03635; EC 2.8.1.12]
* AN480_05510: cyclic pyranopterin phosphate synthase [K03639; EC 4.1.99.22]
* AN480_05505: molybdopterin synthase sulfur carrier subunit [K03636]
* AN480_21120: adenylyltransferase/sulfurtransferase MoeZ [K21147; EC 2.7.7.80, 2.7.7.-, 2.8.1.11, 2.8.1.-]
* AN480_05485: molybdenum cofactor biosynthesis protein C [K03637; EC 4.6.1.17]
* AN480_24265: thiamine biosynthesis protein ThiS [K03154]
